One subsystem of KBase model GCF_000321415.2, a genome-scale metabolic model of Thioalkalivibrio nitratireducens DSM 14787: 6 reactions and 5 genes.
The model file names no subsystems; reactions are grouped by the subsystem or pathway that their identifiers have in BiGG, VMH, KEGG or MetaCyc, so a group may be only a fragment of its pathway.

1. Trehalose-6-phosphate phosphohydrolase, EC 3.1.3.12
   H2O + Trehalose 6-phosphate => Phosphate + TRHL  (cytosol)
   Genes: TVNIR_RS05080

2. Amylomaltase (maltotriose), EC 2.4.1.25, 2.4.1.8, 3.2.1.20
   Maltose + Amylotriose <=> D-Glucose + Maltotetraose  (cytosol)
   Genes: TVNIR_RS05920

3. Amylomaltase (maltotetraose), EC 2.4.1.25, 2.4.1.8, 3.2.1.20
   Maltose + Maltotetraose <=> D-Glucose + Maltopentaose  (cytosol)
   Genes: TVNIR_RS05920

4. Amylomaltase (maltopentaose), EC 2.4.1.25, 2.4.1.8, 3.2.1.20
   Maltose + Maltopentaose <=> D-Glucose + Maltohexaose  (cytosol)
   Genes: TVNIR_RS05920

5. sucrose:phosphate alpha-D-glucosyltransferase, EC 2.4.1.7
   Phosphate + Sucrose <=> D-Fructose + Glucose-1-phosphate  (cytosol)
   Genes: TVNIR_RS13225

6. ATP:alpha-D-glucose-1-phosphate adenylyltransferase, EC 2.7.7.27
   ATP + Glucose-1-phosphate <=> PPi + ADPglucose  (cytosol)
   Genes: TVNIR_RS05910 and TVNIR_RS05565

Subsystem: Starch and sucrose metabolism